iNRG857_1313 (pascalaldo/bigg_models_data): Transport, Outer Membrane Porin (part 1 of 2)
Organism: an organism or community that the file does not name
271 reactions and 6 genes.

reaction | equation | compartment | EC | gene rule | PMID
12PPDRtex: (R)-Propane-1,2-diol transport via diffusion (extracellular to periplasm) | (R)-Propane-1,2-diol [extracellular space] <-> (R)-Propane-1,2-diol [periplasm] | several | - | NRG857_01310 or NRG857_04245 or NRG857_06915 or NRG857_11240 | -
12PPDStex: (S)-Propane-1,2-diol transport via diffusion (extracellular to periplasm) | (S)-Propane-1,2-diol [extracellular space] <-> (S)-Propane-1,2-diol [periplasm] | several | - | NRG857_01310 or NRG857_04245 or NRG857_06915 or NRG857_11240 | -
23CAMPtex: 23cAMP transport via diffusion (extracellular to periplasm) | 2',3'-Cyclic AMP [extracellular space] <-> 2',3'-Cyclic AMP [periplasm] | several | - | NRG857_01310 or NRG857_04245 or NRG857_06915 or NRG857_11240 | -
23CCMPtex: 23cCMP transport via diffusion (extracellular to periplasm) | 2',3'-Cyclic CMP [extracellular space] <-> 2',3'-Cyclic CMP [periplasm] | several | - | NRG857_01310 or NRG857_04245 or NRG857_06915 or NRG857_11240 | -
23CGMPtex: 23cGMP transport via diffusion (extracellular to periplasm) | 2',3'-Cyclic GMP [extracellular space] <-> 2',3'-Cyclic GMP [periplasm] | several | - | NRG857_01310 or NRG857_04245 or NRG857_06915 or NRG857_11240 | -
23CUMPtex: 23cUMP transport via diffusion (extracellular to periplasm) | 2',3'-Cyclic UMP [extracellular space] <-> 2',3'-Cyclic UMP [periplasm] | several | - | NRG857_01310 or NRG857_04245 or NRG857_06915 or NRG857_11240 | -
23DAPPAtex: 2,3-diaminopropionate transport via diffusion | 2,3-diaminopropionate [extracellular space] <-> 2,3-diaminopropionate [periplasm] | several | - | NRG857_01310 or NRG857_04245 or NRG857_06915 or NRG857_11240 | -
26DAHtex: meso-2,6-Diaminoheptanedioate transport via diffusion (extracellular to periplasm) | meso-2,6-Diaminoheptanedioate [extracellular space] <-> meso-2,6-Diaminoheptanedioate [periplasm] | several | - | NRG857_01310 or NRG857_04245 or NRG857_06915 or NRG857_11240 | -
34dhpactex: dihydroxyphenylacetaldehyde transport via diffusion (extracellular to periplasm) | 3,4-Dihydroxyphenylacetaldehyde [extracellular space] <-> 3,4-Dihydroxyphenylacetaldehyde [periplasm] | several | - | NRG857_01310 or NRG857_04245 or NRG857_06915 or NRG857_11240 | -
3AMPtex: 3AMP transport via diffusion (extracellular to periplasm) | 3'-AMP [extracellular space] <-> 3'-AMP [periplasm] | several | - | NRG857_01310 or NRG857_04245 or NRG857_06915 or NRG857_11240 | -
3CMPtex: 3CMP transport via diffusion (extracellular to periplasm) | 3'-cmp [extracellular space] <-> 3'-cmp [periplasm] | several | - | NRG857_01310 or NRG857_04245 or NRG857_06915 or NRG857_11240 | -
3GMPtex: 3GMP transport via diffusion (extracellular to periplasm) | 3'-GMP [extracellular space] <-> 3'-GMP [periplasm] | several | - | NRG857_04245 or NRG857_06915 or NRG857_11240 or NRG857_01310 | -
3HPPtex: 3-hydroxypropionate transport via diffusion (extracellular to periplasm) | 3-Hydroxypropanoate [extracellular space] <-> 3-Hydroxypropanoate [periplasm] | several | - | NRG857_06915 or NRG857_04245 or NRG857_11240 or NRG857_01310 | -
3PEPTtex: LalaDgluMdap (tripeptide) transport via diffusion (extracellular to periplasm) | L-alanine-D-glutamate-meso-2,6-diaminoheptanedioate [extracellular space] <-> L-alanine-D-glutamate-meso-2,6-diaminoheptanedioate [periplasm] | several | - | NRG857_01310 or NRG857_04245 or NRG857_06915 or NRG857_11240 | -
3UMPtex: 3UMP transport via diffusion (extracellular to periplasm) | 3'-UMP [extracellular space] <-> 3'-UMP [periplasm] | several | - | NRG857_01310 or NRG857_04245 or NRG857_06915 or NRG857_11240 | -
4HOXPACDtex: 4-hydroxyphenylacetaldehyde transport via diffusion (extracellular to periplasm) | 4-Hydroxyphenylacetaldehyde [extracellular space] <-> 4-Hydroxyphenylacetaldehyde [periplasm] | several | - | NRG857_01310 or NRG857_04245 or NRG857_06915 or NRG857_11240 | -
4PEPTtex: LalaDgluMdapDala (pentapeptide) transport via diffusion (extracellular to periplasm) | L-alanine-D-glutamate-meso-2,6-diaminoheptanedioate-D-alanine [extracellular space] <-> L-alanine-D-glutamate-meso-2,6-diaminoheptanedioate-D-alanine [periplasm] | several | - | NRG857_01310 or NRG857_04245 or NRG857_06915 or NRG857_11240 | -
5DGLCNtex: 5-Dehydro-D-gluconate transport via diffusion (extracellular to periplasm) | 5-Dehydro-D-gluconate [extracellular space] <-> 5-Dehydro-D-gluconate [periplasm] | several | - | NRG857_01310 or NRG857_04245 or NRG857_11240 or NRG857_06915 | -
5MTRtex: 5-Methylthio-D-ribose transport via proton diffusion (extracellular to periplasm) | 5-Methylthio-D-ribose [extracellular space] <-> 5-Methylthio-D-ribose [periplasm] | several | - | NRG857_06915 or NRG857_04245 or NRG857_11240 or NRG857_01310 | -
ABUTtex: 4-aminobutyrate transport via diffusion (extracellular to periplasm) | 4-Aminobutanoate [extracellular space] <-> 4-Aminobutanoate [periplasm] | several | - | NRG857_01310 or NRG857_04245 or NRG857_06915 or NRG857_11240 | -
ACACtex: acetoacetate transport via diffusion (extracellular to periplasm) | Acetoacetate [extracellular space] <-> Acetoacetate [periplasm] | several | - | NRG857_01310 or NRG857_04245 or NRG857_06915 or NRG857_11240 | -
ACALDtex: acetaldehyde transport via diffusion (extracellular to periplasm) | Acetaldehyde [extracellular space] <-> Acetaldehyde [periplasm] | several | - | NRG857_01310 or NRG857_04245 or NRG857_06915 or NRG857_11240 | -
ACGAL1Ptex: N-acetyl-D-galactosamine 1-phosphate transport via diffusion (extracellular to periplasm) | N-Acetyl-D-galactosamine 1-phosphate [extracellular space] <-> N-Acetyl-D-galactosamine 1-phosphate [periplasm] | several | - | NRG857_01310 or NRG857_04245 or NRG857_06915 or NRG857_11240 | -
ACGALtex: N-acetyl-D-galactosamine transport via diffusion (extracellular to periplasm) | N-Acetyl-D-galactosamine [extracellular space] <-> N-Acetyl-D-galactosamine [periplasm] | several | - | NRG857_01310 or NRG857_04245 or NRG857_06915 or NRG857_11240 | -
ACGAM1Ptex: N-acetyl-D-glucosamine 1-phosphate transport via diffusion (extracellular to periplasm) | N-Acetyl-D-glucosamine 1-phosphate [extracellular space] <-> N-Acetyl-D-glucosamine 1-phosphate [periplasm] | several | - | NRG857_01310 or NRG857_04245 or NRG857_06915 or NRG857_11240 | -
ACGAtex: N-Acetyl-D-glucosamine transport via diffusion (extracellular to periplasm) | N-Acetyl-D-glucosamine [extracellular space] <-> N-Acetyl-D-glucosamine [periplasm] | several | - | NRG857_01310 or NRG857_04245 or NRG857_06915 or NRG857_11240 | -
ACMANAtex: N-acetyl-D-mannosamine transport via diffusion (extracellular to periplasm) | N-Acetyl-D-mannosamine [extracellular space] <-> N-Acetyl-D-mannosamine [periplasm] | several | - | NRG857_01310 or NRG857_04245 or NRG857_06915 or NRG857_11240 | -
ACMUMtex: N-acetylmuramate transport via diffusion (extracellular to periplasm) | N-Acetylmuramate [extracellular space] -> N-Acetylmuramate [periplasm] | several | - | NRG857_01310 or NRG857_04245 or NRG857_06915 or NRG857_11240 | -
ACSERtex: O-Acetyl-L-serine transport via diffusion (extracellular to periplasm) | O-Acetyl-L-serine [extracellular space] <-> O-Acetyl-L-serine [periplasm] | several | - | NRG857_06915 or NRG857_11240 or NRG857_01310 or NRG857_04245 | -
ACtex: Acetate transport via diffusion (extracellular to periplasm) | Acetate [extracellular space] <-> Acetate [periplasm] | several | - | NRG857_01310 or NRG857_04245 or NRG857_06915 or NRG857_11240 | -
ADEtex: adenine transport via diffusion (extracellular to periplasm) | Adenine [extracellular space] <-> Adenine [periplasm] | several | - | NRG857_01310 or NRG857_04245 or NRG857_06915 or NRG857_11240 | -
AGMtex: agmatine transport via diffusion (extracellular to periplasm) | Agmatine [extracellular space] <-> Agmatine [periplasm] | several | - | NRG857_01310 or NRG857_04245 or NRG857_06915 or NRG857_11240 | -
AKGtex: alpha-ketoglutarate transport via diffusion (extracellular to periplasm) | 2-Oxoglutarate [extracellular space] <-> 2-Oxoglutarate [periplasm] | several | - | NRG857_01310 or NRG857_04245 or NRG857_06915 or NRG857_11240 | -
ALAALAtex: D-alanyl-D-alanine (DalaDala) transport via diffusion (extracellular to periplasm) | D-Alanyl-D-alanine [extracellular space] <-> D-Alanyl-D-alanine [periplasm] | several | - | NRG857_01310 or NRG857_04245 or NRG857_06915 or NRG857_11240 | -
ALAtex: L-alanine transport via diffusion (extracellular to periplasm) | L-Alanine [extracellular space] <-> L-Alanine [periplasm] | several | - | NRG857_01310 or NRG857_04245 or NRG857_06915 or NRG857_11240 | -
ALLTNtex: allantoin transport via diffusion (extracellular to periplasm) | Allantoin [extracellular space] <-> Allantoin [periplasm] | several | - | NRG857_01310 or NRG857_04245 or NRG857_06915 or NRG857_11240 | -
ALLtex: Allose transport via diffusion (extracellular to periplasm) | D-Allose [extracellular space] <-> D-Allose [periplasm] | several | - | NRG857_01310 or NRG857_04245 or NRG857_06915 or NRG857_11240 | -
AMPtex: AMP transport via diffusion (extracellular to periplasm) | AMP [extracellular space] <-> AMP [periplasm] | several | - | NRG857_11240 or NRG857_04245 or NRG857_06915 or NRG857_01310 | -
ANHGMtex: GlcNAc-anhMurNAc transport via diffusion (extracellular to periplasm) | N-Acetyl-D-glucosamine(anhydrous)N-Acetylmuramic acid [extracellular space] <-> N-Acetyl-D-glucosamine(anhydrous)N-Acetylmuramic acid [periplasm] | several | - | NRG857_01310 or NRG857_04245 or NRG857_06915 or NRG857_11240 | -
ARBTtex: arbutin transport via diffusion (extracellular to periplasm) | Arbutin [extracellular space] -> Arbutin [periplasm] | several | - | NRG857_11240 or NRG857_06915 or NRG857_01310 or NRG857_04245 | -
ARBtex: L-arabinose transport via diffusion (extracellular to periplasm) | L-Arabinose [extracellular space] <-> L-Arabinose [periplasm] | several | - | NRG857_01310 or NRG857_04245 or NRG857_06915 or NRG857_11240 | -
ARGtex: L-arginine transport via diffusion (extracellular to periplasm) | L-Arginine [extracellular space] <-> L-Arginine [periplasm] | several | - | NRG857_01310 or NRG857_04245 or NRG857_06915 or NRG857_11240 | -
ASCBtex: L-ascorbate transport via diffusion (extracellular to periplasm) | L-Ascorbate [extracellular space] <-> L-Ascorbate [periplasm] | several | - | NRG857_01310 or NRG857_04245 or NRG857_06915 or NRG857_11240 | -
ASNtex: L-asparagine transport via diffusion (extracellular to periplasm) | L-Asparagine [extracellular space] <-> L-Asparagine [periplasm] | several | - | NRG857_01310 or NRG857_04245 or NRG857_06915 or NRG857_11240 | -
ASO3tex: arsenite transport via diffusion (extracellular to periplasm) | arsenite [extracellular space] <-> arsenite [periplasm] | several | - | NRG857_01310 or NRG857_04245 or NRG857_06915 or NRG857_11240 | -
ASPtex: L-aspartate transport via diffusion (extracellular to periplasm) | L-Aspartate [extracellular space] <-> L-Aspartate [periplasm] | several | - | NRG857_01310 or NRG857_04245 or NRG857_06915 or NRG857_11240 | -
BALAtex: beta-alanine transport via diffusion (extracellular to periplasm) | beta-Alanine [extracellular space] <-> beta-Alanine [periplasm] | several | - | NRG857_01310 or NRG857_04245 or NRG857_06915 or NRG857_11240 | -
BTNtex: Biotin transport via diffusion (extracellular to periplasm) | Biotin [extracellular space] <-> Biotin [periplasm] | several | - | NRG857_11240 or NRG857_06915 or NRG857_01310 or NRG857_04245 | -
BUTSO3tex: butanesulfonate transport via diffusion (extracellular to periplasm) | butanesulfonate [extracellular space] <-> butanesulfonate [periplasm] | several | - | NRG857_01310 or NRG857_04245 or NRG857_06915 or NRG857_11240 | -
BUTtex: Butyrate transport via diffusion (extracellular to periplasm) | Butyrate (n-C4:0) [extracellular space] <-> Butyrate (n-C4:0) [periplasm] | several | - | NRG857_01310 or NRG857_04245 or NRG857_06915 or NRG857_11240 | -
CA2tex: calcium (Ca+2) transport via diffusion (extracellular to periplasm) | Calcium [extracellular space] <-> Calcium [periplasm] | several | 3.6.3.8 | NRG857_01310 or NRG857_04245 or NRG857_06915 or NRG857_11240 | -
CD2tex: cadmium (Cd+2) transport via diffusion (extracellular to periplasm) | Cadmium [extracellular space] <-> Cadmium [periplasm] | several | - | NRG857_01310 or NRG857_04245 or NRG857_06915 or NRG857_11240 | -
CGLYtex: L-Cysteinylglycine transport via diffusion (extracellular to periplasm) | Cys-Gly [extracellular space] <-> Cys-Gly [periplasm] | several | - | NRG857_01310 or NRG857_04245 or NRG857_06915 or NRG857_11240 | -
CHLtex: choline transport via diffusion (extracellular to periplasm) | Choline [extracellular space] <-> Choline [periplasm] | several | - | NRG857_01310 or NRG857_04245 or NRG857_06915 or NRG857_11240 | -
CHTBStex: chitobiose transport via diffusion (extracellular to periplasm) | N,N'-diacetylchitobiose [extracellular space] <-> N,N'-diacetylchitobiose [periplasm] | several | - | NRG857_11240 or NRG857_04245 or NRG857_06915 or NRG857_01310 | -
CITtex: citrate transport via diffusion (extracellular to periplasm) | Citrate [extracellular space] <-> Citrate [periplasm] | several | - | NRG857_01310 or NRG857_04245 or NRG857_06915 or NRG857_11240 | -
CLtex: chloride (Cl-1) transport via diffusion (extracellular to periplasm) | Chloride [extracellular space] <-> Chloride [periplasm] | several | - | NRG857_01310 or NRG857_04245 or NRG857_06915 or NRG857_11240 | -
CMPtex: CMP transport via diffusion (extracellular to periplasm) | CMP [extracellular space] <-> CMP [periplasm] | several | - | NRG857_01310 or NRG857_04245 or NRG857_06915 or NRG857_11240 | -
CMtex: Chloramphenicol transport via diffusion (extracellular to periplasm) | Chloramphenicol [extracellular space] <-> Chloramphenicol [periplasm] | several | - | NRG857_06915 or NRG857_11240 or NRG857_04245 or NRG857_01310 | -
CO2tex: CO2 transport via diffusion (extracellular to periplasm) | CO2 [extracellular space] <-> CO2 [periplasm] | several | - | NRG857_01310 or NRG857_04245 or NRG857_06915 or NRG857_11240 | -
COBALT2tex: cobalt (Co+2) transport via diffusion (extracellular to periplasm) | Co2+ [extracellular space] <-> Co2+ [periplasm] | several | - | NRG857_01310 or NRG857_04245 or NRG857_06915 or NRG857_11240 | -
CRNDtex: D-carnitine transport via diffusion (extracellular to periplasm) | D-Carnitine [extracellular space] <-> D-Carnitine [periplasm] | several | - | NRG857_06915 or NRG857_11240 or NRG857_04245 or NRG857_01310 | -
CRNtex: L-carnitine transport via diffusion (extracellular to periplasm) | L-Carnitine [extracellular space] <-> L-Carnitine [periplasm] | several | - | NRG857_01310 or NRG857_04245 or NRG857_06915 or NRG857_11240 | -
CSNtex: cytosine transport via diffusion (extracellular to periplasm) | Cytosine [extracellular space] <-> Cytosine [periplasm] | several | - | NRG857_01310 or NRG857_04245 or NRG857_06915 or NRG857_11240 | -
CU2tex: copper (Cu+2) transport via diffusion (extracellular to periplasm) | Cu2+ [extracellular space] <-> Cu2+ [periplasm] | several | - | NRG857_11240 or NRG857_01310 or NRG857_04245 or NRG857_06915 | -
CUtex: copper (Cu+1) transport via diffusion (extracellular to periplasm) | Cu+ [extracellular space] <-> Cu+ [periplasm] | several | - | NRG857_01310 or NRG857_04245 or NRG857_06915 or NRG857_11240 | -
CYANtex: Cyanide transport via diffusion (extracellular to periplasm) | Hydrogen cyanide [extracellular space] <-> Hydrogen cyanide [periplasm] | several | - | NRG857_01310 or NRG857_04245 or NRG857_06915 or NRG857_11240 | -
CYNTtex: Cyanate transport via diffusion (extracellular to periplasm) | Cyanate [extracellular space] <-> Cyanate [periplasm] | several | - | NRG857_01310 or NRG857_04245 or NRG857_06915 or NRG857_11240 | -
CYSDtex: D-cysteine transport via diffusion (extracellular to periplasm) | D-Cysteine [extracellular space] <-> D-Cysteine [periplasm] | several | - | NRG857_01310 or NRG857_04245 or NRG857_06915 or NRG857_11240 | -
CYStex: L-cysteine transport via diffusion (extracellular to periplasm) | L-Cysteine [extracellular space] <-> L-Cysteine [periplasm] | several | - | NRG857_01310 or NRG857_04245 or NRG857_06915 or NRG857_11240 | -
CYTDtex: cytidine transport via diffusion (extracellular to periplasm) | Cytidine [extracellular space] <-> Cytidine [periplasm] | several | - | NRG857_01310 or NRG857_04245 or NRG857_06915 or NRG857_11240 | -
D-LACtex: D-lactate transport via diffusion (extracellular to periplasm) | D-Lactate [extracellular space] <-> D-Lactate [periplasm] | several | - | NRG857_01310 or NRG857_04245 or NRG857_06915 or NRG857_11240 | -
DALAtex: D-Alanine transport via diffusion (extracellular to periplasm) | D-Alanine [extracellular space] <-> D-Alanine [periplasm] | several | - | NRG857_01310 or NRG857_04245 or NRG857_06915 or NRG857_11240 | -
DAMPtex: dAMP transport via diffusion (extracellular to periplasm) | dAMP [extracellular space] <-> dAMP [periplasm] | several | - | NRG857_01310 or NRG857_04245 or NRG857_06915 or NRG857_11240 | -
DAPtex: 1,5-Diaminopentane transport via diffusion (extracellular to periplasm) | 1,5-Diaminopentane [extracellular space] <-> 1,5-Diaminopentane [periplasm] | several | - | NRG857_01310 or NRG857_04245 or NRG857_06915 or NRG857_11240 | -
DCAtex: Decanoate transport via diffusion (extracellular to periplasm) | Decanoate (n-C10:0) [extracellular space] <-> Decanoate (n-C10:0) [periplasm] | several | - | NRG857_01310 or NRG857_04245 or NRG857_06915 or NRG857_11240 | -
DCMPtex: dCMP transport via diffusion (extracellular to periplasm) | dCMP [extracellular space] <-> dCMP [periplasm] | several | - | NRG857_01310 or NRG857_04245 or NRG857_06915 or NRG857_11240 | -
DDGLCNtex: 2-dehydro-3-deoxy-D-gluconate transport via diffusion (extracellular to periplasm) | 2-Dehydro-3-deoxy-D-gluconate [extracellular space] <-> 2-Dehydro-3-deoxy-D-gluconate [periplasm] | several | - | NRG857_04245 or NRG857_06915 or NRG857_11240 or NRG857_01310 | -
DGMPtex: dGMP transport via diffusion (extracellular to periplasm) | dGMP [extracellular space] <-> dGMP [periplasm] | several | - | NRG857_01310 or NRG857_04245 or NRG857_06915 or NRG857_11240 | -
DGSNtex: deoxyguanosine transport via diffusion (extracellular to periplasm) | Deoxyguanosine [extracellular space] <-> Deoxyguanosine [periplasm] | several | - | NRG857_01310 or NRG857_04245 or NRG857_06915 or NRG857_11240 | -
DHAtex: Dihydroxyacetone transport via diffusion (extracellular to periplasm) | Dihydroxyacetone [extracellular space] <-> Dihydroxyacetone [periplasm] | several | - | NRG857_01310 or NRG857_04245 or NRG857_06915 or NRG857_11240 | -
DIMPtex: dIMP transport via diffusion (extracellular to periplasm) | dIMP [extracellular space] <-> dIMP [periplasm] | several | - | NRG857_01310 or NRG857_04245 or NRG857_06915 or NRG857_11240 | -
DINStex: deoxyinosine transport via diffusion (extracellular to periplasm) | Deoxyinosine [extracellular space] <-> Deoxyinosine [periplasm] | several | - | NRG857_01310 or NRG857_04245 or NRG857_06915 or NRG857_11240 | -
DMSOtex: Dimethyl sulfoxide transport via diffusion (extracellular to periplasm) | Dimethyl sulfoxide [extracellular space] <-> Dimethyl sulfoxide [periplasm] | several | - | NRG857_01310 or NRG857_04245 or NRG857_06915 or NRG857_11240 | -
DMStex: Dimethyl sulfide transport via diffusion (extracellular to periplasm) | Dimethyl sulfide [extracellular space] <-> Dimethyl sulfide [periplasm] | several | - | NRG857_01310 or NRG857_04245 or NRG857_06915 or NRG857_11240 | -
DOPAtex: dopamine transport via diffusion (extracellular to periplasm) | Dopamine [extracellular space] <-> Dopamine [periplasm] | several | - | NRG857_01310 or NRG857_04245 or NRG857_06915 or NRG857_11240 | -
DOXRBCNtex: Doxorubicin transport via diffusion (extracellular to periplasm) | doxorubicin [extracellular space] <-> doxorubicin [periplasm] | several | - | NRG857_06915 or NRG857_11240 or NRG857_04245 or NRG857_01310 | -
DSERtex: D-serine transport via diffusion (extracellular to periplasm) | D-Serine [extracellular space] <-> D-Serine [periplasm] | several | - | NRG857_01310 or NRG857_04245 or NRG857_06915 or NRG857_11240 | -
DTMPtex: dTMP transport via diffusion (extracellular to periplasm) | dTMP [extracellular space] <-> dTMP [periplasm] | several | - | NRG857_01310 or NRG857_04245 or NRG857_06915 or NRG857_11240 | -
DUMPtex: dUMP transport via diffusion (extracellular to periplasm) | dUMP [extracellular space] <-> dUMP [periplasm] | several | - | NRG857_01310 or NRG857_04245 or NRG857_06915 or NRG857_11240 | -
ETHAtex: ethanolamine transport via diffusion (extracellular) | Ethanolamine [extracellular space] <-> Ethanolamine [periplasm] | several | - | NRG857_01310 or NRG857_04245 or NRG857_06915 or NRG857_11240 | -
ETHSO3tex: ethanesulfonate transport via diffusion (extracellular to periplasm) | ethanesulfonate [extracellular space] <-> ethanesulfonate [periplasm] | several | - | NRG857_01310 or NRG857_04245 or NRG857_06915 or NRG857_11240 | -
ETOHtex: ethanol transport via diffusion (extracellular to periplasm) | Ethanol [extracellular space] <-> Ethanol [periplasm] | several | - | NRG857_01310 or NRG857_04245 or NRG857_06915 or NRG857_11240 | -
F6Ptex: fructose 6-phosphate transport via diffusion (extracellular to periplasm) | D-Fructose 6-phosphate [extracellular space] <-> D-Fructose 6-phosphate [periplasm] | several | - | NRG857_01310 or NRG857_04245 or NRG857_06915 or NRG857_11240 | -
FALDtex: formaldehyde transport via diffusion (extracellular to periplasm) | Formaldehyde [extracellular space] <-> Formaldehyde [periplasm] | several | - | NRG857_01310 or NRG857_04245 or NRG857_06915 or NRG857_11240 | -
FE2tex: iron (II) transport via diffusion (extracellular to periplasm) | Fe2+ [extracellular space] <-> Fe2+ [periplasm] | several | - | NRG857_01310 or NRG857_04245 or NRG857_06915 or NRG857_11240 | -
FE3tex: iron (III) transport via diffusion (extracellular to periplasm) | Fe3+ [extracellular space] <-> Fe3+ [periplasm] | several | - | NRG857_01310 or NRG857_04245 or NRG857_06915 or NRG857_11240 | -
FORtex: formate transport via diffusion (extracellular to periplasm) | Formate [extracellular space] <-> Formate [periplasm] | several | - | NRG857_01310 or NRG857_04245 or NRG857_06915 or NRG857_11240 | -
FRULYStex: fructoselysine transporter via diffusion (extracellular) | fructoselysine [extracellular space] <-> fructoselysine [periplasm] | several | - | NRG857_01310 or NRG857_04245 or NRG857_06915 or NRG857_11240 | -
FRUURtex: D-fructuronate transport via diffusion (extracellular) | D-Fructuronate [extracellular space] <-> D-Fructuronate [periplasm] | several | - | NRG857_01310 or NRG857_04245 or NRG857_06915 or NRG857_11240 | -
FRUtex: D-fructose transport via diffusion (extracellular to periplasm) | D-Fructose [extracellular space] <-> D-Fructose [periplasm] | several | - | NRG857_01310 or NRG857_04245 or NRG857_06915 or NRG857_11240 | -
FUCtex: L-fucose transport via diffusion (extracellular to periplasm) | L-Fucose [extracellular space] <-> L-Fucose [periplasm] | several | - | NRG857_01310 or NRG857_04245 or NRG857_06915 or NRG857_11240 | -
FUMtex: Fumarate transport via diffusion (extracellular to periplasm) | Fumarate [extracellular space] <-> Fumarate [periplasm] | several | - | NRG857_01310 or NRG857_04245 or NRG857_06915 or NRG857_11240 | -
FUSAtex: Fusidic acid transport via diffusion (extracellular to periplasm) | fusidic acid [extracellular space] <-> fusidic acid [periplasm] | several | - | NRG857_06915 or NRG857_11240 or NRG857_04245 or NRG857_01310 | -
G1Ptex: D-glucose 1-phosphate transport via diffusion | D-Glucose 1-phosphate [extracellular space] <-> D-Glucose 1-phosphate [periplasm] | several | - | NRG857_01310 or NRG857_04245 or NRG857_06915 or NRG857_11240 | -
G3PCtex: glycero-3-phosphocholine transport via diffusion (extracellular to periplasm) | sn-Glycero-3-phosphocholine [extracellular space] <-> sn-Glycero-3-phosphocholine [periplasm] | several | - | NRG857_01310 or NRG857_04245 or NRG857_06915 or NRG857_11240 | -
G3PEtex: glycero-3-phosphoethanolamine transport via diffusion (extracellular to periplasm) | sn-Glycero-3-phosphoethanolamine [extracellular space] <-> sn-Glycero-3-phosphoethanolamine [periplasm] | several | - | NRG857_04245 or NRG857_06915 or NRG857_11240 or NRG857_01310 | -
G3PGtex: glycerophoglycerol transport via diffusion (extracellular to periplasm) | Glycerophosphoglycerol [extracellular space] <-> Glycerophosphoglycerol [periplasm] | several | - | NRG857_01310 or NRG857_04245 or NRG857_06915 or NRG857_11240 | -
G3PItex: glycero-3-phospho-1-inositol transport via diffusion (extracellular to periplasm) | sn-Glycero-3-phospho-1-inositol [extracellular space] <-> sn-Glycero-3-phospho-1-inositol [periplasm] | several | - | NRG857_01310 or NRG857_04245 or NRG857_06915 or NRG857_11240 | -
G3PStex: glycerophosphserine transport via diffusion (extracellular to periplasm) | Glycerophosphoserine [extracellular space] <-> Glycerophosphoserine [periplasm] | several | - | NRG857_01310 or NRG857_04245 or NRG857_06915 or NRG857_11240 | -
G6Ptex: glucose 6-phosphate transport via diffusion (extracellular to periplasm) | D-Glucose 6-phosphate [extracellular space] <-> D-Glucose 6-phosphate [periplasm] | several | - | NRG857_01310 or NRG857_04245 or NRG857_06915 or NRG857_11240 | -
GAL1Ptex: D-galactose 1-phosphate transport via diffusion (extracellular to periplasm) | alpha-D-Galactose 1-phosphate [extracellular space] <-> alpha-D-Galactose 1-phosphate [periplasm] | several | - | NRG857_01310 or NRG857_04245 or NRG857_06915 or NRG857_11240 | -
GALBDtex: beta D-galactose transport via diffusion (extracellular to periplasm) | beta D-Galactose [extracellular space] <-> beta D-Galactose [periplasm] | several | - | NRG857_01310 or NRG857_04245 or NRG857_06915 or NRG857_11240 | -
GALCTNLtex: L-galactonate transport via diffusion (extracellular to periplasm) | L-Galactonate [extracellular space] <-> L-Galactonate [periplasm] | several | - | NRG857_11240 or NRG857_06915 or NRG857_04245 or NRG857_01310 | -
GALCTNtex: D-galactonate transport via diffusion (extracellular to periplasm) | D-Galactonate [extracellular space] <-> D-Galactonate [periplasm] | several | - | NRG857_01310 or NRG857_04245 or NRG857_06915 or NRG857_11240 | -
GALCTtex: D-galactarte transport via diffusion (extracellular to periplasm) | D-Galactarate [extracellular space] <-> D-Galactarate [periplasm] | several | - | NRG857_01310 or NRG857_04245 or NRG857_06915 or NRG857_11240 | -
GALTtex: Galactitol transport via diffusion (extracellular to periplasm) | Galactitol [extracellular space] <-> Galactitol [periplasm] | several | - | NRG857_01310 or NRG857_04245 or NRG857_06915 or NRG857_11240 | -
GALURtex: D-galacturonate transport via diffusion (extracellular to periplasm) | D-Galacturonate [extracellular space] <-> D-Galacturonate [periplasm] | several | - | NRG857_01310 or NRG857_04245 or NRG857_06915 or NRG857_11240 | -
GALtex: D-galactose transport via diffusion (extracellular to periplasm) | D-Galactose [extracellular space] <-> D-Galactose [periplasm] | several | - | NRG857_01310 or NRG857_04245 or NRG857_06915 or NRG857_11240 | -
GAMAN6Ptex: D-glucosamine 6-phosphate transport via diffusion (extracellular to periplasm) | D-Glucosamine 6-phosphate [extracellular space] <-> D-Glucosamine 6-phosphate [periplasm] | several | - | NRG857_01310 or NRG857_04245 or NRG857_06915 or NRG857_11240 | -
GAMtex: D-glucosamine transport via diffusion (extracellular to periplasm) | D-Glucosamine [extracellular space] <-> D-Glucosamine [periplasm] | several | - | NRG857_01310 or NRG857_04245 or NRG857_06915 or NRG857_11240 | -
GBBTNtex: gamma-butyrobetaine transport via diffusion (extracellular to periplasm) | gamma-butyrobetaine [extracellular space] <-> gamma-butyrobetaine [periplasm] | several | - | NRG857_01310 or NRG857_04245 or NRG857_06915 or NRG857_11240 | -
GDPtex: GDP transport via diffusion (extracellular to periplasm) | GDP [extracellular space] <-> GDP [periplasm] | several | - | NRG857_06915 or NRG857_11240 or NRG857_04245 or NRG857_01310 | -
GLCNtex: D-gluconate transport via diffusion (extracellular to periplasm) | D-Gluconate [extracellular space] <-> D-Gluconate [periplasm] | several | - | NRG857_01310 or NRG857_04245 or NRG857_06915 or NRG857_11240 | -
GLCRtex: D-glucarate transport via diffusion (extracellular to periplasm) | D-Glucarate [extracellular space] <-> D-Glucarate [periplasm] | several | - | NRG857_01310 or NRG857_04245 or NRG857_06915 or NRG857_11240 | -
GLCUR1Ptex: D-glucuronate 1-phosphate transport via diffusion (extracellular to periplasm) | D-Glucuronate 1-phosphate [extracellular space] <-> D-Glucuronate 1-phosphate [periplasm] | several | - | NRG857_01310 or NRG857_04245 or NRG857_06915 or NRG857_11240 | -
GLCURtex: D-glucuronat transport via diffusion (extracellular to periplasm) | D-Glucuronate [extracellular space] <-> D-Glucuronate [periplasm] | several | - | NRG857_01310 or NRG857_04245 or NRG857_06915 or NRG857_11240 | -
GLCtex: glucose transport via diffusion (extracellular to periplasm) | D-Glucose [extracellular space] <-> D-Glucose [periplasm] | several | - | NRG857_01310 or NRG857_04245 or NRG857_06915 or NRG857_11240 | -
GLNtex: L-glutamine transport via diffusion (extracellular to periplasm) | L-Glutamine [extracellular space] <-> L-Glutamine [periplasm] | several | - | NRG857_01310 or NRG857_04245 or NRG857_06915 or NRG857_11240 | -
GLUtex: L-glutamate transport via diffusion (extracellular to periplasm) | L-Glutamate [extracellular space] <-> L-Glutamate [periplasm] | several | - | NRG857_01310 or NRG857_04245 or NRG857_06915 or NRG857_11240 | -
GLYALDtex: Glyceraldehyde transport via diffusion (extracellular to periplasm) | D-Glyceraldehyde [extracellular space] <-> D-Glyceraldehyde [periplasm] | several | - | NRG857_01310 or NRG857_04245 or NRG857_06915 or NRG857_11240 | -
GLYBtex: Glycine betaine transport via diffusion (extracellular to periplasm) | Glycine betaine [extracellular space] <-> Glycine betaine [periplasm] | several | - | NRG857_01310 or NRG857_04245 or NRG857_06915 or NRG857_11240 | -
GLYC2Ptex: Glycerol-2-phosphate transport via diffusion (extracellular to periplasm) | Glycerol 2-phosphate [extracellular space] <-> Glycerol 2-phosphate [periplasm] | several | - | NRG857_11240 or NRG857_01310 or NRG857_04245 or NRG857_06915 | -